One subsystem of Phycisphaera-mikurensis (paromita98/RECONSTRUCTION-OF-GENOME-SCALE-METABOLIC-MODEL), a genome-scale metabolic model of Phycisphaera mikurensis: 22 reactions and 1 gene.

reaction | equation | compartment | EC | gene rule | PMID
L-Tryptophan:2-oxoglutarate aminotransferase | 2-Oxoglutarate + L-Tryptophan <=> L-Glutamate + Indolepyruvate | cytosol | 2.6.1.1, 2.6.1.57, 2.6.1.27 | NC_017080_1_2456569_2455376 | -
L-Phenylalanine:2-oxoglutarate aminotransferase | 2-Oxoglutarate + L-Phenylalanine <=> L-Glutamate + Phenylpyruvate | cytosol | 2.6.1.1, 2.6.1.57, 2.6.1.27 | NC_017080_1_2456569_2455376 | -
5-Hydroxy-L-tryptophan:2-oxoglutarate aminotransferase | 2-Oxoglutarate + 5-Hydroxy-L-tryptophan <=> L-Glutamate + 5-Hydroxyindolepyruvate | cytosol | 2.6.1.1, 2.6.1.57, 2.6.1.27 | NC_017080_1_2456569_2455376 | -
L-phenylalanine:pyruvate aminotransferase | Pyruvate + L-Phenylalanine <=> L-Alanine + Phenylpyruvate | cytosol | 2.6.1.58 | - | -
L-tyrosine:pyruvate aminotransferase | Pyruvate + L-Tyrosine <=> L-Alanine + p-hydroxyphenylpyruvate | cytosol | 2.6.1.58 | - | -
Ethanol:NAD+ oxidoreductase | NAD + Ethanol <=> H+ + NADH + Acetaldehyde | cytosol | 1.1.1.1 | - | -
Glycerol:NAD+ oxidoreductase | NAD + Glycerol <=> H+ + NADH + D-Glyceraldehyde | cytosol | 1.1.1.1 | - | -
Retinol:NAD+ oxidoreductase | NAD + Retinol <=> H+ + NADH + Retinal | cytosol | 1.1.1.1 | - | -
Propane-1,3-diol:NAD+ 1-oxidoreductase | H+ + NADH + Propanal <=> NAD + Optal | cytosol | 1.1.1.1 | - | -
Phenylethylalcohol:NAD+ oxidoreductase | NAD + 2-phenylethanol <=> H+ + NADH + alpha-Tolualdehyde | cytosol | 1.1.1.1 | - | -
4-Hydroxyphenylethanol:NAD+ oxidoreductase | NAD + Tyrosol <=> H+ + NADH + 4-Hydroxyphenylacetaldehyde | cytosol | 1.1.1.1 | - | -
rxn03282 | NAD + 5beta-Cholestane-3alpha,7alpha,26-triol <=> H+ + NADH + 3alpha,7alpha-Dihydroxy-5beta-cholestan-26-al | cytosol | 1.1.1.1 | - | -
3,4-Dihydroxyphenylethyleneglycol:NAD+ oxidoreductase | NAD + 3,4-Dihydroxyphenylethyleneglycol <=> H+ + NADH + 3,4-Dihydroxymandelaldehyde | cytosol | 1.1.1.1 | - | -
3-Methylbutanol:NAD(P) oxidoreductase | NAD + Isoamyl alcohol <=> H+ + NADH + 3-Methylbutanal | cytosol | 1.1.1.1 | - | -
1-hydroxymethylnaphthalene:NAD+ oxidoreductase | NAD + 1-Naphthalenemethanol <=> H+ + NADH + 1-Naphthaldehyde | cytosol | 1.1.1.1 | - | -
(2-naphthyl)methanol:NAD+ oxidoreductase | NAD + (2-Naphthyl)methanol <=> H+ + NADH + 2-Naphthaldehyde | cytosol | 1.1.1.1 | - | -
Trichloroethanol:NAD+ oxidoreductase | H+ + NADH + Chloral hydrate => H2O + NAD + Trichloroethanol | cytosol | 1.1.1.1 | - | -
alcophosphamide:NAD+ oxidoreductase | H+ + NADH + Aldophosphamide <=> NAD + Alcophosphamide | cytosol | 1.1.1.1 | - | -
2-phenyl-1,3-propanediol monocarbamate:NAD+ oxidoreductase | NAD + 2-Phenyl-1,3-propanediol monocarbamate <=> H+ + NADH + 3-Carbamoyl-2-phenylpropionaldehyde | cytosol | 1.1.1.1 | - | -
4-hydroxy-5-phenyltetrahydro-1,3-oxazin-2-one:NAD+ oxidoreductase | NAD + 4-Hydroxy-5-phenyltetrahydro-1,3-oxazin-2-one <=> H+ + NADH + 5-Phenyl-1,3-oxazinane-2,4-dione | cytosol | 1.1.1.1 | - | -
trans-3-Chloro-2-propene-1-ol:NAD+ oxidoreductase | NAD + trans-3-Chloro-2-propene-1-ol <=> H+ + NADH + 3-Chloroallyl aldehyde | cytosol | 1.1.1.1 | - | -
cis-3-Chloro-2-propene-1-ol:NAD+ oxidoreductase | NAD + cis-3-Chloro-2-propene-1-ol <=> H+ + NADH + cis-3-Chloroallyl aldehyde | cytosol | 1.1.1.1 | - | -

Subsystem: L-tyrosine degradation III